Arabidopsis (sysbiolux/ISB705MetabolicNetworkModeling): Purine metabolism
Organism: Arabidopsis thaliana
57 reactions and 54 genes.
The model file names no subsystems; reactions are grouped by the subsystem or pathway that their identifiers have in BiGG, VMH, KEGG or MetaCyc, so a group may be only a fragment of its pathway.

reaction | equation | compartment | EC | gene rule | PMID
R00126_c: ADP:ATP adenylyltransferase | Orthophosphate + P1,P4-Bis(5'-adenosyl) tetraphosphate ⇌ ADP + ATP | cytoplasm | - | - | -
R00184_c: P1,P4-bis(5'-adenosyl)-tetraphosphate adenylohydrolase | H2O + P1,P4-Bis(5'-adenosyl) tetraphosphate ⇌ H+ + AMP + ATP | cytoplasm | - | NUDX25 | -
R00187_c: P1,P3-bis(5'-adenosyl)-triphosphate adenylohydrolase | H2O + P1,P3-Bis(5'-adenosyl) triphosphate ⇌ 2 H+ + AMP + ADP | cytoplasm | - | FHIT | -
R00429_c: ATP:GTP 3'-diphosphotransferase | H+ + AMP + Guanosine 3'-diphosphate 5'-triphosphate ⇌ ATP + GTP | cytoplasm | - | - | -
R00776_c: (S)-ureidoglycolate urea-lyase (glyoxylate-forming) | Glyoxylate + Urea ⇌ (-)-Ureidoglycolate | cytoplasm | - | - | -
R02422_c: Allantoate amidinohydrolase | Urea + (-)-Ureidoglycolate ⇌ H2O + Allantoate | cytoplasm | - | - | -
R02425_c: (S)(+)-Allantoin amidohydrolase | H2O + (S)(+)-Allantoin ⇌ Allantoate | cytoplasm | - | ALN | -
R01054_c: ADP-ribose ribophosphohydrolase | H2O + ADP-ribose ⇌ 2 H+ + AMP + D-Ribose 5-phosphate | cytoplasm | - | NUDT6 | -
R01072_c: 5-phosphoribosylamine:diphosphate phospho-alpha-D-ribosyltransferase | H2O + L-Glutamine + 5-Phospho-alpha-D-ribose 1-diphosphate ⇌ Diphosphate + L-Glutamate + 5-Phosphoribosylamine | cytoplasm | - | ASE1 or ASE2 or ASE3 | -
R01231_c: Xanthosine-5'-phosphate:L-glutamine amido-ligase (AMP-forming) | H2O + ATP + L-Glutamine + Xanthosine 5'-phosphate ⇌ AMP + Diphosphate + L-Glutamate + GMP | cytoplasm | - | AT1G63660 | -
R04463_c: 5'-Phosphoribosylformylglycinamide:L-glutamine amido-ligase | H2O + ATP + L-Glutamine + 5'-Phosphoribosyl-N-formylglycinamide ⇌ Orthophosphate + ADP + L-Glutamate + 2-(Formamido)-N1-(5'-phosphoribosyl)acetamidine | cytoplasm | - | PUR4 | -
R04208_c: 2-(Formamido)-N1-(5-phosphoribosyl)acetamidine cyclo-ligase | 2 H+ + Orthophosphate + ADP + Aminoimidazole ribotide ⇌ ATP + 2-(Formamido)-N1-(5'-phosphoribosyl)acetamidine | cytoplasm | - | - | -
R00328_c: GDP phosphohydrolase | H+ + Orthophosphate + GMP ⇌ H2O + GDP | cytoplasm | - | APY1 or APY2 | -
R01232_c: P1,P4-bis(5'-guanosyl)-tetraphosphate guanylylhydrolase | H2O + P1,P4-Bis(5'-guanosyl) tetraphosphate ⇌ 2 H+ + GMP + GTP | cytoplasm | - | NUDX25 | -
R00426_c: GTP diphosphohydrolase (diphosphate-forming); | H2O + GTP ⇌ Diphosphate + GMP | cytoplasm | - | AT4G13720 | -
R04144_c: 5-Phospho-D-ribosylamine:glycine ligase (ADP-forming) | 2 H+ + Orthophosphate + ADP + 5'-Phosphoribosylglycinamide ⇌ ATP + Glycine + 5-Phosphoribosylamine | cytoplasm | - | PUR2 | -
R01083_c: N6-(1,2-dicarboxyethyl)AMP AMP-lyase (fumarate-forming) | AMP + Fumarate ⇌ N6-(1,2-Dicarboxyethyl)-AMP | cytoplasm | - | AT1G36280 and AT4G18440 | -
R01135_c: IMP:L-aspartate ligase (GDP-forming) | 2 H+ + Orthophosphate + GDP + N6-(1,2-Dicarboxyethyl)-AMP ⇌ L-Aspartate + GTP + IMP | cytoplasm | - | ADSS | -
R04591_c: 1-(5-Phosphoribosyl)-5-amino-4-carboxyimidazole:L-aspartate ligase | 2 H+ + Orthophosphate + ADP + 1-(5'-Phosphoribosyl)-5-amino-4-(N-succinocarboxamide)-imidazole ⇌ ATP + L-Aspartate + 1-(5-Phospho-D-ribosyl)-5-amino-4-imidazolecarboxylate | cytoplasm | - | PUR7 | -
R04209_c: 1-(5-phospho-D-ribosyl)-5-amino-4-imidazolecarboxylate carboxy-lyase | CO2 + Aminoimidazole ribotide ⇌ 2 H+ + 1-(5-Phospho-D-ribosyl)-5-amino-4-imidazolecarboxylate | cytoplasm | - | AT2G37690 | -
R01127_c: IMP 1,2-hydrolase (decyclizing) | 1-(5'-Phosphoribosyl)-5-formamido-4-imidazolecarboxamide ⇌ H2O + IMP | cytoplasm | - | AT2G35040 | -
R01130_c: IMP:NAD+ oxidoreductase | H+ + NADH + Xanthosine 5'-phosphate ⇌ H2O + NAD+ + IMP | cytoplasm | - | AT1G16350 or AT1G79470 | -
R01131_c: ATP:inosine 5'-phosphotransferase | 2 H+ + ADP + IMP ⇌ ATP + Inosine | cytoplasm | - | - | -
R01863_c: inosine:phosphate alpha-D-ribosyltransferase | Hypoxanthine + alpha-D-Ribose 1-phosphate ⇌ Orthophosphate + Inosine | cytoplasm | - | - | -
R01132_c: IMP:diphosphate phospho-D-ribosyltransferase | 5-Phospho-alpha-D-ribose 1-diphosphate + Hypoxanthine ⇌ Diphosphate + IMP | cytoplasm | - | HGPT | -
R02017_c: 2'-Deoxyadenosine 5'-diphosphate:oxidized-thioredoxin | ADP + Thioredoxin ⇌ H2O + dADP + Thioredoxin disulfide | cytoplasm | - | RNR1 and RNR2A and TSO2 | -
R01137_c: ATP:dADP phosphotransferase | H+ + ADP + dATP ⇌ ATP + dADP | cytoplasm | - | AT4G23900 or NDPK2 | -
R01138_c: dATP:pyruvate 2-O-phosphotransferase | H+ + Phosphoenolpyruvate + dADP ⇌ Pyruvate + dATP | cytoplasm | - | - | -
R01858_c: dGTP:pyruvate 2-O-phosphotransferase | H+ + Phosphoenolpyruvate + dGDP ⇌ Pyruvate + dGTP | cytoplasm | - | (PKp3 and AT3G04050 and AT3G25960 and AT3G52990 and AT3G55650 and AT3G55810 and AT5G08570 and PKP-BETA1 and AT5G56350 and AT5G63680) or AT3G49160 or AT4G26390 | -
R01547_c: ATP:dAMP phosphotransferase | H+ + ADP + dADP ⇌ ATP + dAMP | cytoplasm | - | - | -
R02088_c: 2'-Deoxyadenosine 5'-monophosphate phosphohydrolase | Orthophosphate + Deoxyadenosine ⇌ H2O + dAMP | cytoplasm | - | AT1G72880 and AT4G14930 | -
R02019_c: 2'-Deoxyguanosine 5'-diphosphate:oxidized-thioredoxin | GDP + Thioredoxin ⇌ H2O + dGDP + Thioredoxin disulfide | cytoplasm | - | RNR1 and RNR2A and TSO2 | -
R02090_c: ATP:dGMP phosphotransferase | H+ + ADP + dGDP ⇌ ATP + dGMP | cytoplasm | - | - | -
R02556_c: Deoxyadenosine aminohydrolase | NH3 + Deoxyinosine ⇌ H2O + Deoxyadenosine | cytoplasm | - | AT4G04880 | -
R02748_c: Deoxyinosine:orthophosphate ribosyltransferase | Orthophosphate + Deoxyinosine ⇌ Hypoxanthine + 2-Deoxy-D-ribose 1-phosphate | cytoplasm | - | - | -
R01969_c: Deoxyguanosine:orthophosphate ribosyltransferase | Guanine + 2-Deoxy-D-ribose 1-phosphate ⇌ Orthophosphate + Deoxyguanosine | cytoplasm | - | - | -
R02805_c: P1,P4-Bis(5'-nucleosyl)-tetraphosphate nucleotidohydrolase | H2O + P1,P4-Bis(5'-xanthosyl) tetraphosphate ⇌ 2 H+ + Xanthosine 5'-phosphate + XTP | cytoplasm | - | - | -
R02142_c: XMP:pyrophosphate phosphoribosyltransferase | 5-Phospho-alpha-D-ribose 1-diphosphate + Xanthine ⇌ Diphosphate + Xanthosine 5'-phosphate | cytoplasm | - | - | -
R02720_c: XTP pyrophosphohydrolase | H+ + Diphosphate + Xanthosine 5'-phosphate ⇌ H2O + XTP | cytoplasm | - | AT4G13720 | -
R03530_c: ATP:dIDP phosphotransferase | H+ + ADP + dITP ⇌ ATP + dIDP | cytoplasm | - | AT4G23900 or NDPK2 | -
R03531_c: 2'-Deoxyinosine-5'-triphosphate pyrophosphohydrolase | H2O + dITP ⇌ H+ + Diphosphate + 2'-Deoxyinosine 5'-phosphate | cytoplasm | - | AT4G13720 | -
R03925_c: (S)(+)-Allantoin racemase | (R)(-)-Allantoin ⇌ (S)(+)-Allantoin | cytoplasm | - | - | -
R04378_c: 1-(5'-Phosphoribosyl)-5-amino-4-imidazolecarboxamide:pyrophosphate | 5-Phospho-alpha-D-ribose 1-diphosphate + 5-Amino-4-imidazolecarboxyamide ⇌ Diphosphate + 1-(5'-Phosphoribosyl)-5-amino-4-imidazolecarboxamide | cytoplasm | - | (APT1 or APT2 or APT4 or (APT3 or APT5)) or HGPT | -
R04559_c: 1-(5'-Phosphoribosyl)-5-amino-4-(N-succinocarboxamide)-imidazole | Fumarate + 1-(5'-Phosphoribosyl)-5-amino-4-imidazolecarboxamide ⇌ 1-(5'-Phosphoribosyl)-5-amino-4-(N-succinocarboxamide)-imidazole | cytoplasm | - | AT1G36280 and AT4G18440 | -
R04560_c: 10-Formyltetrahydrofolate:5'-phosphoribosyl-5-amino-4-imidazolecarboxamide formyltransferase | 10-Formyltetrahydrofolate + 1-(5'-Phosphoribosyl)-5-amino-4-imidazolecarboxamide ⇌ Tetrahydrofolate + 1-(5'-Phosphoribosyl)-5-formamido-4-imidazolecarboxamide | cytoplasm | - | AT2G35040 | -
R04732_c: dodecanoyl-[acyl-carrier-protein]:malonyl-[acyl-carrier-protein] | 5-Amino-4-imidazole carboxylate ⇌ CO + 5-Aminoimidazole | cytoplasm | - | AT4G09520 | -
R06605_c: 5-Hydroxyisourate amidohydrolase | CO2 + (R)(-)-Allantoin ⇌ 5-Hydroxy-2-oxo-4-ureido-2,5-dihydro-1H-imidazole-5-carboxylate | cytoplasm | - | - | -
R06601_c: 5-Hydroxyisourate amidohydrolase | H+ + 5-Hydroxy-2-oxo-4-ureido-2,5-dihydro-1H-imidazole-5-carboxylate ⇌ H2O + 5-Hydroxyisourate | cytoplasm | - | - | -
R02106_c: Urate:oxygen oxidoreductase | H2O2 + 5-Hydroxyisourate ⇌ H2O + Oxygen + Urate | cytoplasm | - | AT2G26230 | -
R02103_c: xanthine:NAD+ oxidoreductase | H+ + NADH + Urate ⇌ H2O + NAD+ + Xanthine | cytoplasm | - | XDH1 | -
R02107_c: Xanthine:oxygen oxidoreductase | H2O2 + Urate ⇌ H2O + Oxygen + Xanthine | cytoplasm | - | XDH1 | -
R00089_c: porphobilinogen ammonia-lyase (polymerizing) | ATP ⇌ Diphosphate + 3',5'-Cyclic AMP | cytoplasm | - | AT2G11890 | -
R00434_c: GTP diphosphate-lyase (cyclizing; 3',5'-cyclic-GMP-forming) | GTP ⇌ Diphosphate + 3',5'-Cyclic GMP | cytoplasm | - | AT2G11890 | -
R00507_c: 3'-phosphoadenylyl-sulfate sulfohydrolase; | H2O + 3'-Phosphoadenylyl sulfate ⇌ Sulfate + Adenosine 3',5'-bisphosphate | cytoplasm | - | - | -
R00529_c: ATP:sulfate adenylyltransferase | Diphosphate + Adenylyl sulfate ⇌ ATP + Sulfate | cytoplasm | - | APS3 or APS4 | -
R01618_c: APS:ATP adenylyltransferase | H+ + P1,P4-Bis(5'-adenosyl) tetraphosphate + Sulfate ⇌ ATP + Adenylyl sulfate | cytoplasm | - | - | -
R00131_c: Urea amidohydrolase | 2 H2O + 2 Urea ⇌ 2 CO2 + 3 NH3 | cytoplasm | - | URE | -

Genes: NUDX25, FHIT, APY1, APY2, APS3, APS4, NUDT6, ASE1, ASE2, ASE3, AT1G36280, AT4G18440, AT2G35040, AT1G16350, AT1G79470, HGPT, ADSS, AT4G23900, NDPK2, PKp3, AT3G04050, AT3G25960, AT3G52990, AT3G55650, AT3G55810, AT5G08570, PKP-BETA1, AT5G56350, AT5G63680, AT3G49160, AT4G26390, RNR1, RNR2A, TSO2, AT1G72880, AT4G14930, XDH1, AT2G26230, ALN, AT4G04880, AT4G13720, PUR2, AT2G37690, APT1, APT2, APT4, APT3, APT5, PUR7, AT4G09520, AT2G11890, AT1G63660, PUR4, URE